Gut microbiome atlas model msp_0438: Glycerophospholipid metabolism
Organism: Bacteroides sp. UBA7116 & UBA7052 (metagenomic species pangenome msp_0438)
8 reactions.
The model file names no subsystems; reactions are grouped by the subsystem or pathway that their identifiers have in BiGG, VMH, KEGG or MetaCyc, so a group may be only a fragment of its pathway.

- NADH + H+ + Glycerone-phosphate -> NAD + Glycerol-3-phosphate in the cytosol. sn-Glycerol-3-phosphate:NAD+ 2-oxidoreductase (EC 1.1.1.8, 1.1.1.94, 1.1.1.261), no gene assigned.
- Glycerol-3-phosphate + CDP-diacylglycerol -> CMP + Phosphatidylglycerophosphate in the cytosol. CDPdiacylglycerol:sn-glycerol-3-phosphate 3-phosphatidyltransferase (EC 2.7.8.5), no gene assigned.
- H2O + Glycerophosphocholine -> Glycerol-3-phosphate + Choline in the cytosol. sn-Glycero-3-phosphocholine glycerophosphohydrolase (EC 3.1.4.2, 3.1.4.46), no gene assigned.
- H2O + Glycerophosphoethanolamine -> Glycerol-3-phosphate + Aminoethanol in the cytosol. sn-Glycero-3-phosphoethanolamine glycerophosphohydrolase (EC 3.1.4.2, 3.1.4.46), no gene assigned.
- CTP + Phosphocholine <-> PPi + CDPcholine in the cytosol. CTP:choline-phosphate cytidylyltransferase (EC 2.7.7.15), no gene assigned.
- CTP + 1,2-diacyl-sn-glycerol 3-phosphate <-> PPi + CDP-diacylglycerol in the cytosol. CTP:phosphatidate cytidyltransferase (EC 2.7.7.41), no gene assigned.
- H+ + ps_BS -> CO2 + Phosphatidylethanolamine in the cytosol. Phsophatidyl-L-serine carboxy-lyase (EC 4.1.1.65), no gene assigned.
- 2 Phosphatidylglycerol <-> Glycerol + Cardiolipin in the cytosol. cardiolipin synthase (EC 2.7.8.-), no gene assigned.